One subsystem of AGORA2 Clostridium bifermentans ATCC 19299, a genome-scale metabolic model of Clostridium bifermentans ATCC 19299, version 2.01: 3 reactions and 4 genes.

reaction | equation | compartment | EC | gene rule | PMID
Acetyl Coenzyme A Carboxylase | Acetyl-CoA + ATP + Bicarbonate => ADP + H+ + Malonyl-CoA + phosphate | cytosol | 6.4.1.2 | g.208271.CDS.1199 | -
Malonyl Coenzyme A-Acp Transacylase | acyl carrier protein + Malonyl-CoA <=> CoA + Malonyl-[acyl-carrier protein] | cytosol | 2.3.1.85 | g.208271.CDS.2988 | -
Acetyl Coenzyme A Acp Transacylase | acyl carrier protein + Acetyl-CoA <=> Acetyl-ACP + CoA | cytosol | 2.3.1.38 | g.208271.CDS.2482 and g.208271.CDS.2617 | -

Subsystem: Fatty acid oxidation